# Biosynthesis of secondary metabolites - Methanothermobacter sp. MT-2 (part 1 of 2)
KEGG pathway metz01110
Organism: Methanothermobacter sp. MT-2 (Prokaryotes > Archaea > Methanobacteriota > Methanothermobacter)
Projected from a reference pathway through KEGG orthologs, so not all of it need apply to this organism.
Class: Pathway map

Valine/isoleucine biosynthesis, pyruvate => valine / 2-oxobutanoate => isoleucine (module M00019, complete in this genome)
1) Pyruvate <=> (S)-2-Acetolactate. (S)-2-Acetolactate + CO2 <=> 2 Pyruvate (R00226, EC 2.2.1.6). Catalysed by acetolactate synthase I/II/III large subunit: METMT2_0129, METMT2_1393; acetolactate synthase I/III small subunit: METMT2_1394.
2) (S)-2-Acetolactate <=> 3-Hydroxy-3-methyl-2-oxobutanoic acid (R05071, EC 1.1.1.86). Catalysed by ketol-acid reductoisomerase: METMT2_1395.
3) 3-Hydroxy-3-methyl-2-oxobutanoic acid <=> (R)-2,3-Dihydroxy-3-methylbutanoate. (R)-2,3-Dihydroxy-3-methylbutanoate + NADP+ <=> 3-Hydroxy-3-methyl-2-oxobutanoic acid + NADPH + H+ (R04440, EC 1.1.1.86). Catalysed by ketol-acid reductoisomerase: METMT2_1395.
  Alternative to steps 2-3: (S)-2-Acetolactate => (R)-2,3-Dihydroxy-3-methylbutanoate. (R)-2,3-Dihydroxy-3-methylbutanoate + NADP+ <=> (S)-2-Acetolactate + NADPH + H+ (R04439, EC 1.1.1.86). Catalysed by ketol-acid reductoisomerase: METMT2_1395.
4) (R)-2,3-Dihydroxy-3-methylbutanoate <=> 3-Methyl-2-oxobutanoic acid. (R)-2,3-Dihydroxy-3-methylbutanoate <=> 3-Methyl-2-oxobutanoic acid + H2O (R04441, EC 4.2.1.9). Catalysed by dihydroxy-acid dehydratase: METMT2_1388.
5) 3-Methyl-2-oxobutanoic acid <=> L-Valine. L-Valine + 2-Oxoglutarate <=> 3-Methyl-2-oxobutanoic acid + L-Glutamate (R01214, EC 2.6.1.42). Catalysed by branched-chain amino acid aminotransferase: METMT2_0088.
6) New starting compound: 2-Oxobutanoate <=> (S)-2-Aceto-2-hydroxybutanoate. Pyruvate + 2-Oxobutanoate <=> (S)-2-Aceto-2-hydroxybutanoate + CO2 (R08648, EC 2.2.1.6). Catalysed by acetolactate synthase I/II/III large subunit: METMT2_0129, METMT2_1393; acetolactate synthase I/III small subunit: METMT2_1394.
7) (S)-2-Aceto-2-hydroxybutanoate <=> (R)-3-Hydroxy-3-methyl-2-oxopentanoate (R05069, EC 1.1.1.86). Catalysed by ketol-acid reductoisomerase: METMT2_1395.
8) (R)-3-Hydroxy-3-methyl-2-oxopentanoate <=> (R)-2,3-Dihydroxy-3-methylpentanoate. (R)-2,3-Dihydroxy-3-methylpentanoate + NADP+ <=> (R)-3-Hydroxy-3-methyl-2-oxopentanoate + NADPH + H+ (R05068, EC 1.1.1.86). Catalysed by ketol-acid reductoisomerase: METMT2_1395.
9) (R)-2,3-Dihydroxy-3-methylpentanoate <=> (S)-3-Methyl-2-oxopentanoic acid. (R)-2,3-Dihydroxy-3-methylpentanoate <=> (S)-3-Methyl-2-oxopentanoic acid + H2O (R05070, EC 4.2.1.9). Catalysed by dihydroxy-acid dehydratase: METMT2_1388.
10) (S)-3-Methyl-2-oxopentanoic acid <=> L-Isoleucine. L-Isoleucine + 2-Oxoglutarate <=> (S)-3-Methyl-2-oxopentanoic acid + L-Glutamate (R02199, EC 2.6.1.42). Catalysed by branched-chain amino acid aminotransferase: METMT2_0088.

Lysine biosynthesis, DAP aminotransferase pathway, aspartate => lysine (module M00527, complete in this genome)
1) L-Aspartate <=> 4-Phospho-L-aspartate. ATP + L-Aspartate <=> ADP + 4-Phospho-L-aspartate (R00480, EC 2.7.2.4). Catalysed by aspartate kinase: METMT2_0868.
2) 4-Phospho-L-aspartate <=> L-Aspartate 4-semialdehyde. L-Aspartate 4-semialdehyde + Orthophosphate + NADP+ <=> 4-Phospho-L-aspartate + NADPH + H+ (R02291, EC 1.2.1.11). Catalysed by aspartate-semialdehyde dehydrogenase: METMT2_0865.
3) L-Aspartate 4-semialdehyde <=> (2S,4S)-4-Hydroxy-2,3,4,5-tetrahydrodipicolinate. L-Aspartate 4-semialdehyde + Pyruvate <=> (2S,4S)-4-Hydroxy-2,3,4,5-tetrahydrodipicolinate + H2O (R10147, EC 4.3.3.7). Catalysed by 4-hydroxy-tetrahydrodipicolinate synthase: METMT2_0867.
4) (2S,4S)-4-Hydroxy-2,3,4,5-tetrahydrodipicolinate <=> 2,3,4,5-Tetrahydrodipicolinate. 2,3,4,5-Tetrahydrodipicolinate + NAD+ + H2O <=> (2S,4S)-4-Hydroxy-2,3,4,5-tetrahydrodipicolinate + NADH + H+ (R04198, EC 1.17.1.8). Catalysed by 4-hydroxy-tetrahydrodipicolinate reductase: METMT2_0866. Alternatively: 2,3,4,5-Tetrahydrodipicolinate + NADP+ + H2O <=> (2S,4S)-4-Hydroxy-2,3,4,5-tetrahydrodipicolinate + NADPH + H+ (R04199, EC 1.17.1.8). Catalysed by 4-hydroxy-tetrahydrodipicolinate reductase: METMT2_0866.
5) 2,3,4,5-Tetrahydrodipicolinate <=> LL-2,6-Diaminoheptanedioate. LL-2,6-Diaminoheptanedioate + 2-Oxoglutarate <=> 2,3,4,5-Tetrahydrodipicolinate + L-Glutamate + H2O (R07613, EC 2.6.1.83). Catalysed by LL-diaminopimelate aminotransferase: METMT2_0300.
6) LL-2,6-Diaminoheptanedioate <=> meso-2,6-Diaminoheptanedioate (R02735, EC 5.1.1.7). Catalysed by diaminopimelate epimerase: METMT2_1322.
7) meso-2,6-Diaminoheptanedioate <=> L-Lysine. meso-2,6-Diaminoheptanedioate <=> L-Lysine + CO2 (R00451, EC 4.1.1.20). Catalysed by diaminopimelate decarboxylase: METMT2_1323.

C5 isoprenoid biosynthesis, mevalonate pathway, archaea (module M00849, complete in this genome)
1) Acetyl-CoA <=> Acetoacetyl-CoA. 2 Acetyl-CoA <=> CoA + Acetoacetyl-CoA (R00238, EC 2.3.1.9). Catalysed by acetyl-CoA C-acetyltransferase: METMT2_0860.
2) Acetoacetyl-CoA + Acetyl-CoA <=> (S)-3-Hydroxy-3-methylglutaryl-CoA. (S)-3-Hydroxy-3-methylglutaryl-CoA + CoA <=> Acetyl-CoA + H2O + Acetoacetyl-CoA (R01978, EC 2.3.3.10). Catalysed by hydroxymethylglutaryl-CoA synthase: METMT2_0859.
3) (S)-3-Hydroxy-3-methylglutaryl-CoA <=> (R)-Mevalonate. (R)-Mevalonate + CoA + 2 NADP+ <=> (S)-3-Hydroxy-3-methylglutaryl-CoA + 2 NADPH + 2 H+ (R02082, EC 1.1.1.34). Catalysed by hydroxymethylglutaryl-CoA reductase (NADPH): METMT2_0839.
4) (R)-Mevalonate <=> (R)-5-Phosphomevalonate. ATP + (R)-Mevalonate <=> ADP + (R)-5-Phosphomevalonate (R02245, EC 2.7.1.36). Catalysed by mevalonate kinase: METMT2_0294.
5) (R)-5-Phosphomevalonate <=> trans-Anhydromevalonate 5-phosphate. (R)-5-Phosphomevalonate <=> trans-Anhydromevalonate 5-phosphate + H2O (R12894, EC 4.2.1.182). Catalysed by phosphomecalonate degydratase small subunit: METMT2_0007; phosphomecalonate degydratase large subunit: METMT2_0081.
6) trans-Anhydromevalonate 5-phosphate <=> Isopentenyl phosphate. trans-Anhydromevalonate 5-phosphate <=> Isopentenyl phosphate + CO2 (R12895, EC 4.1.1.126). Catalysed by flavin prenyltransferase: METMT2_0517; anhydromevalonate phosphate decarboxylase: METMT2_0059.
7) From the product of step 3: (R)-Mevalonate <=> (R)-Mevalonate 3-phosphate. Reaction R10779. No gene is listed for this step.
8) (R)-Mevalonate 3-phosphate <=> (R)-Mevalonate 3,5-bisphosphate. Reaction R10780. No gene is listed for this step.
9) (R)-Mevalonate 3,5-bisphosphate <=> Isopentenyl phosphate. Reaction R10781. No gene is listed for this step.
10) Isopentenyl phosphate <=> Isopentenyl diphosphate. ATP + Isopentenyl phosphate <=> ADP + Isopentenyl diphosphate (R10093, EC 2.7.4.26). Catalysed by isopentenyl phosphate kinase: METMT2_0295.
11) Isopentenyl diphosphate <=> Dimethylallyl diphosphate (R01123, EC 5.3.3.2). Catalysed by isopentenyl-diphosphate Delta-isomerase: METMT2_0296.

Tryptophan biosynthesis, chorismate => tryptophan (module M00023, complete in this genome)
1) Chorismate <=> Anthranilate. Chorismate + Ammonia <=> Anthranilate + Pyruvate + H2O (R00985, EC 4.1.3.27). Catalysed by anthranilate synthase component I: METMT2_1487; anthranilate synthase component II: METMT2_1488. Alternatively: Chorismate + L-Glutamine <=> Anthranilate + Pyruvate + L-Glutamate (R00986, EC 4.1.3.27). Catalysed by anthranilate synthase component I: METMT2_1487; anthranilate synthase component II: METMT2_1488.
2) Anthranilate <=> N-(5-Phospho-D-ribosyl)anthranilate. N-(5-Phospho-D-ribosyl)anthranilate + Diphosphate <=> Anthranilate + 5-Phospho-alpha-D-ribose 1-diphosphate (R01073, EC 2.4.2.18). Catalysed by anthranilate phosphoribosyltransferase: METMT2_1493.
3) N-(5-Phospho-D-ribosyl)anthranilate <=> 1-(2-Carboxyphenylamino)-1-deoxy-D-ribulose 5-phosphate (R03509, EC 5.3.1.24). Catalysed by phosphoribosylanthranilate isomerase: METMT2_1490.
4) 1-(2-Carboxyphenylamino)-1-deoxy-D-ribulose 5-phosphate <=> Indoleglycerol phosphate. 1-(2-Carboxyphenylamino)-1-deoxy-D-ribulose 5-phosphate <=> Indoleglycerol phosphate + CO2 + H2O (R03508, EC 4.1.1.48). Catalysed by indole-3-glycerol phosphate synthase: METMT2_1489.
5) Indoleglycerol phosphate <=> L-Tryptophan. L-Serine + Indoleglycerol phosphate <=> L-Tryptophan + D-Glyceraldehyde 3-phosphate + H2O (R02722, EC 4.2.1.20). Catalysed by tryptophan synthase alpha chain: METMT2_1492; tryptophan synthase beta chain: METMT2_1491; tryptophan synthase beta chain: METMT2_1367.

Leucine biosynthesis, 2-oxoisovalerate => 2-oxoisocaproate (module M00432, complete in this genome)
1) 3-Methyl-2-oxobutanoic acid + Acetyl-CoA <=> alpha-Isopropylmalate. alpha-Isopropylmalate + CoA <=> Acetyl-CoA + 3-Methyl-2-oxobutanoic acid + H2O (R01213, EC 2.3.3.13). Catalysed by 2-isopropylmalate synthase: METMT2_1363.
2) alpha-Isopropylmalate <=> (2R,3S)-3-Isopropylmalate. alpha-Isopropylmalate <=> 2-Isopropylmaleate + H2O (R03968, EC 4.2.1.33). Catalysed by 3-isopropylmalate/(R)-2-methylmalate dehydratase large subunit: METMT2_0051; 3-isopropylmalate/(R)-2-methylmalate dehydratase small subunit: METMT2_0052. Then: (2R,3S)-3-Isopropylmalate <=> 2-Isopropylmaleate + H2O (R04001, EC 4.2.1.33). Catalysed by 3-isopropylmalate/(R)-2-methylmalate dehydratase large subunit: METMT2_0051; 3-isopropylmalate/(R)-2-methylmalate dehydratase small subunit: METMT2_0052.
3) (2R,3S)-3-Isopropylmalate => 4-Methyl-2-oxopentanoate. (2R,3S)-3-Isopropylmalate + NAD+ <=> (2S)-2-Isopropyl-3-oxosuccinate + NADH + H+ (R04426, EC 1.1.1.85). Catalysed by 3-isopropylmalate dehydrogenase: METMT2_0053. Then: 4-Methyl-2-oxopentanoate + CO2 <=> (2S)-2-Isopropyl-3-oxosuccinate (R01652). Non-enzymatic.

dTDP-L-Rha biosynthesis, Glc-1P => dTDP-L-Rha (module M00793, complete in this genome)
1) D-Glucose 1-phosphate <=> dTDP-glucose. dTTP + D-Glucose 1-phosphate <=> Diphosphate + dTDP-glucose (R02328, EC 2.7.7.24). Catalysed by glucose-1-phosphate thymidylyltransferase: METMT2_0191; UDP-N-acetylglucosamine diphosphorylase / glucose-1-phosphate thymidylyltransferase / UDP-N-acetylgalactosamine diphosphorylase / glucosamine-1-phosphate N-acetyltransferase / galactosamine-1-phosphate N-acetyltransferase: METMT2_0134.
2) dTDP-glucose <=> dTDP-4-oxo-6-deoxy-D-glucose. dTDP-glucose <=> dTDP-4-oxo-6-deoxy-D-glucose + H2O (R06513, EC 4.2.1.46). Catalysed by dTDP-glucose 4,6-dehydratase: METMT2_0189, METMT2_0603.
3) dTDP-4-oxo-6-deoxy-D-glucose <=> dTDP-4-dehydro-beta-L-rhamnose (R06514, EC 5.1.3.13). Catalysed by dTDP-4-dehydrorhamnose 3,5-epimerase: METMT2_0190.
4) dTDP-4-dehydro-beta-L-rhamnose <=> dTDP-L-rhamnose. dTDP-L-rhamnose + NADP+ <=> dTDP-4-dehydro-beta-L-rhamnose + NADPH + H+ (R02777, EC 1.1.1.133). Catalysed by dTDP-4-dehydrorhamnose reductase: METMT2_0192.

C10-C20 isoprenoid biosynthesis, bacteria (module M00364, complete in this genome)
1) Dimethylallyl diphosphate + Isopentenyl diphosphate <=> Geranyl diphosphate. Dimethylallyl diphosphate + Isopentenyl diphosphate <=> Diphosphate + Geranyl diphosphate (R01658, EC 2.5.1.1). Catalysed by geranylgeranyl diphosphate synthase, type I: METMT2_0298.
2) Geranyl diphosphate + Isopentenyl diphosphate <=> trans,trans-Farnesyl diphosphate. Geranyl diphosphate + Isopentenyl diphosphate <=> Diphosphate + trans,trans-Farnesyl diphosphate (R02003, EC 2.5.1.10). Catalysed by geranylgeranyl diphosphate synthase, type I: METMT2_0298.
3) trans,trans-Farnesyl diphosphate + Isopentenyl diphosphate <=> Geranylgeranyl diphosphate. trans,trans-Farnesyl diphosphate + Isopentenyl diphosphate <=> Diphosphate + Geranylgeranyl diphosphate (R02061, EC 2.5.1.29). Catalysed by geranylgeranyl diphosphate synthase, type I: METMT2_0298.

Histidine biosynthesis, PRPP => histidine (module M00026, partly present)
1) 5-Phospho-alpha-D-ribose 1-diphosphate <=> 1-(5-Phospho-D-ribosyl)-ATP. 1-(5-Phospho-D-ribosyl)-ATP + Diphosphate <=> ATP + 5-Phospho-alpha-D-ribose 1-diphosphate (R01071, EC 2.4.2.17). Catalysed by ATP phosphoribosyltransferase: METMT2_1343.
2) 1-(5-Phospho-D-ribosyl)-ATP <=> Phosphoribosyl-AMP. 1-(5-Phospho-D-ribosyl)-ATP + H2O <=> Phosphoribosyl-AMP + Diphosphate (R04035, EC 3.6.1.31). Catalysed by phosphoribosyl-ATP pyrophosphohydrolase: METMT2_1277.
3) Phosphoribosyl-AMP <=> 5-(5-Phospho-D-ribosylaminoformimino)-1-(5-phosphoribosyl)-imidazole-4-carboxamide. Phosphoribosyl-AMP + H2O <=> 5-(5-Phospho-D-ribosylaminoformimino)-1-(5-phosphoribosyl)-imidazole-4-carboxamide (R04037, EC 3.5.4.19). Catalysed by phosphoribosyl-AMP cyclohydrolase: METMT2_0691.
4) 5-(5-Phospho-D-ribosylaminoformimino)-1-(5-phosphoribosyl)-imidazole-4-carboxamide <=> N-(5'-Phospho-D-1'-ribulosylformimino)-5-amino-1-(5''-phospho-D-ribosyl)-4-imidazolecarboxamide (R04640, EC 5.3.1.16). Catalysed by phosphoribosylformimino-5-aminoimidazole carboxamide ribotide isomerase: METMT2_0375, METMT2_0915.
5) N-(5'-Phospho-D-1'-ribulosylformimino)-5-amino-1-(5''-phospho-D-ribosyl)-4-imidazolecarboxamide <=> D-erythro-1-(Imidazol-4-yl)glycerol 3-phosphate. N-(5'-Phospho-D-1'-ribulosylformimino)-5-amino-1-(5''-phospho-D-ribosyl)-4-imidazolecarboxamide + L-Glutamine <=> D-erythro-1-(Imidazol-4-yl)glycerol 3-phosphate + 1-(5'-Phosphoribosyl)-5-amino-4-imidazolecarboxamide + L-Glutamate (R04558, EC 4.3.2.10). Catalysed by imidazole glycerol-phosphate synthase subunit HisF: METMT2_1328; imidazole glycerol-phosphate synthase subunit HisH: METMT2_1602.
6) D-erythro-1-(Imidazol-4-yl)glycerol 3-phosphate <=> 3-(Imidazol-4-yl)-2-oxopropyl phosphate. D-erythro-1-(Imidazol-4-yl)glycerol 3-phosphate <=> 3-(Imidazol-4-yl)-2-oxopropyl phosphate + H2O (R03457, EC 4.2.1.19). Catalysed by imidazoleglycerol-phosphate dehydratase: METMT2_1373.
7) 3-(Imidazol-4-yl)-2-oxopropyl phosphate <=> L-Histidinol phosphate. L-Histidinol phosphate + 2-Oxoglutarate <=> 3-(Imidazol-4-yl)-2-oxopropyl phosphate + L-Glutamate (R03243, EC 2.6.1.9). Catalysed by histidinol-phosphate aminotransferase: METMT2_0132.
8) L-Histidinol phosphate <=> L-Histidinol. Reaction R03013. No gene is listed for this step.
9) L-Histidinol <=> L-Histidinal. L-Histidinol + NAD+ <=> L-Histidinal + NADH + H+ (R03012, EC 1.1.1.23). Catalysed by histidinol dehydrogenase: METMT2_0670.
10) L-Histidinal <=> L-Histidine. L-Histidinal + H2O + NAD+ <=> L-Histidine + NADH + H+ (R01163, EC 1.1.1.23). Catalysed by histidinol dehydrogenase: METMT2_0670.

Siroheme biosynthesis, glutamyl-tRNA => siroheme (module M00846, partly present)
1) L-Glutamyl-tRNA(Glu) <=> (S)-4-Amino-5-oxopentanoate. L-Glutamyl-tRNA(Glu) + NADPH + H+ <=> (S)-4-Amino-5-oxopentanoate + tRNA(Glu) + NADP+ (R04109, EC 1.2.1.70). Catalysed by glutamyl-tRNA reductase: METMT2_1038.
2) (S)-4-Amino-5-oxopentanoate <=> 5-Aminolevulinate. 5-Aminolevulinate <=> (S)-4-Amino-5-oxopentanoate (R02272, EC 5.4.3.8). Catalysed by glutamate-1-semialdehyde 2,1-aminomutase: METMT2_0673.
3) 5-Aminolevulinate <=> Porphobilinogen. 2 5-Aminolevulinate <=> Porphobilinogen + 2 H2O (R00036, EC 4.2.1.24). Catalysed by porphobilinogen synthase: METMT2_0590.
4) Porphobilinogen <=> Hydroxymethylbilane. 4 Porphobilinogen + H2O <=> Hydroxymethylbilane + 4 Ammonia (R00084, EC 2.5.1.61). Catalysed by hydroxymethylbilane synthase: METMT2_0942.
5) Hydroxymethylbilane <=> Uroporphyrinogen III. Hydroxymethylbilane <=> Uroporphyrinogen III + H2O (R03165, EC 4.2.1.75). Catalysed by uroporphyrinogen-III synthase: METMT2_0626.
6) Uroporphyrinogen III <=> Precorrin 2. 2 S-Adenosyl-L-methionine + Uroporphyrinogen III <=> 2 S-Adenosyl-L-homocysteine + Precorrin 2 (R03194, EC 2.1.1.107). Catalysed by uroporphyrin-III C-methyltransferase: METMT2_0625.
7) Precorrin 2 <=> Sirohydrochlorin. Precorrin 2 + NAD+ <=> Sirohydrochlorin + NADH + H+ (R03947, EC 1.3.1.76). Catalysed by precorrin-2 dehydrogenase: METMT2_1039.
8) Sirohydrochlorin <=> Siroheme. Reaction R02864. No gene is listed for this step.

Shikimate pathway, phosphoenolpyruvate + erythrose-4P => chorismate (module M00022, partly present)
1) Phosphoenolpyruvate + D-Erythrose 4-phosphate <=> 2-Dehydro-3-deoxy-D-arabino-heptonate 7-phosphate. Reaction R01826. No gene is listed for this step.
2) 2-Dehydro-3-deoxy-D-arabino-heptonate 7-phosphate <=> 3-Dehydroquinate. Reaction R03083. No gene is listed for this step.
3) 3-Dehydroquinate <=> 3-Dehydroshikimate. 3-Dehydroquinate <=> 3-Dehydroshikimate + H2O (R03084, EC 4.2.1.10). Catalysed by 3-dehydroquinate dehydratase I: METMT2_0842.
4) 3-Dehydroshikimate <=> Shikimate. Shikimate + NADP+ <=> 3-Dehydroshikimate + NADPH + H+ (R02413, EC 1.1.1.25). Catalysed by shikimate dehydrogenase: METMT2_0688.
5) Shikimate <=> Shikimate 3-phosphate. ATP + Shikimate <=> ADP + Shikimate 3-phosphate (R02412, EC 2.7.1.71). Catalysed by shikimate kinase: METMT2_0871.
6) Shikimate 3-phosphate <=> 5-O-(1-Carboxyvinyl)-3-phosphoshikimate. Phosphoenolpyruvate + Shikimate 3-phosphate <=> Orthophosphate + 5-O-(1-Carboxyvinyl)-3-phosphoshikimate (R03460, EC 2.5.1.19). Catalysed by 3-phosphoshikimate 1-carboxyvinyltransferase: METMT2_0495.
7) 5-O-(1-Carboxyvinyl)-3-phosphoshikimate <=> Chorismate. 5-O-(1-Carboxyvinyl)-3-phosphoshikimate <=> Chorismate + Orthophosphate (R01714, EC 4.2.3.5). Catalysed by chorismate synthase: METMT2_0594.

Threonine biosynthesis, aspartate => homoserine => threonine (module M00018, partly present)
1) L-Aspartate <=> 4-Phospho-L-aspartate. Reaction R00480 (METMT2_0868), as in step 1 of module M00527.
2) 4-Phospho-L-aspartate <=> L-Aspartate 4-semialdehyde. Reaction R02291 (METMT2_0865), as in step 2 of module M00527.
3) L-Aspartate 4-semialdehyde <=> L-Homoserine. L-Homoserine + NAD+ <=> L-Aspartate 4-semialdehyde + NADH + H+ (R01773, EC 1.1.1.3). Catalysed by homoserine dehydrogenase: METMT2_0541. Alternatively: L-Homoserine + NADP+ <=> L-Aspartate 4-semialdehyde + NADPH + H+ (R01775, EC 1.1.1.3). Catalysed by homoserine dehydrogenase: METMT2_0541.
4) L-Homoserine <=> O-Phospho-L-homoserine. Reaction R01771. No gene is listed for this step.
5) O-Phospho-L-homoserine <=> L-Threonine. O-Phospho-L-homoserine + H2O <=> L-Threonine + Orthophosphate (R01466, EC 4.2.3.1). Catalysed by threonine synthase: METMT2_0699.

Ornithine-ammonia cycle (module M00978, partly present)
1) Ammonia <=> L-Glutamine. ATP + L-Glutamate + Ammonia <=> ADP + Orthophosphate + L-Glutamine (R00253, EC 6.3.1.2). Catalysed by glutamine synthetase: METMT2_1585.
2) L-Glutamine <=> Carbamoyl phosphate. 2 ATP + L-Glutamine + HCO3- + H2O <=> 2 ADP + Orthophosphate + L-Glutamate + Carbamoyl phosphate (R00575, EC 6.3.5.5). Catalysed by carbamoyl-phosphate synthase large subunit: METMT2_1023; carbamoyl-phosphate synthase small subunit: METMT2_1024.
3) Carbamoyl phosphate <=> L-Citrulline. Carbamoyl phosphate + L-Ornithine <=> Orthophosphate + L-Citrulline (R01398, EC 2.1.3.3). Catalysed by ornithine carbamoyltransferase: METMT2_1391.
4) L-Citrulline <=> N-(L-Arginino)succinate. ATP + L-Citrulline + L-Aspartate <=> AMP + Diphosphate + N-(L-Arginino)succinate (R01954, EC 6.3.4.5). Catalysed by argininosuccinate synthase: METMT2_1261.
5) N-(L-Arginino)succinate <=> L-Arginine. N-(L-Arginino)succinate <=> Fumarate + L-Arginine (R01086, EC 4.3.2.1). Catalysed by argininosuccinate lyase: METMT2_0715.
6) L-Arginine <=> CO2 + Ammonia. Reaction R13308. No gene is listed for this step.

Phenylalanine biosynthesis, chorismate => phenylpyruvate => phenylalanine (module M00024, partly present)
1) Chorismate <=> Prephenate (R01715, EC 5.4.99.5). Catalysed by chorismate mutase: METMT2_0870.
2) Prephenate <=> Phenylpyruvate. Prephenate <=> Phenylpyruvate + H2O + CO2 (R01373, EC 4.2.1.51). Catalysed by prephenate dehydratase: METMT2_1224.
3) Phenylpyruvate <=> L-Phenylalanine. L-Phenylalanine + 2-Oxoglutarate <=> Phenylpyruvate + L-Glutamate (R00694, EC 2.6.1.1, 2.6.1.9). Catalysed by aspartate aminotransferase: METMT2_0222, METMT2_1523; histidinol-phosphate aminotransferase: METMT2_0132.

Further reactions
  L-Glutamate <=> L-Glutamyl-tRNA(Glu). tRNA(Glu) + L-Glutamate + ATP <=> L-Glutamyl-tRNA(Glu) + Diphosphate + AMP (R05578, EC 6.1.1.17). Catalysed by glutamyl-tRNA synthetase: METMT2_0299.
  2-Phosphoglycolate <=> Glycolate. 2-Phosphoglycolate + H2O <=> Glycolate + Orthophosphate (R01334, EC 3.1.3.18). Catalysed by phosphoglycolate phosphatase: METMT2_1086.
  Glycine <=> L-Serine. 5,10-Methylenetetrahydrofolate + Glycine + H2O <=> Tetrahydrofolate + L-Serine (R00945, EC 2.1.2.1). Catalysed by glycine hydroxymethyltransferase: METMT2_0032.
  Glycine <=> Ammonia. Glycine + Tetrahydrofolate + NAD+ <=> 5,10-Methylenetetrahydrofolate + Ammonia + CO2 + NADH + H+ (R01221, EC 1.4.1.27). Catalysed by dihydrolipoyl dehydrogenase: METMT2_1484.
  D-Ribulose 5-phosphate <=> L-3,4-Dihydroxybutan-2-one 4-phosphate. D-Ribulose 5-phosphate <=> L-3,4-Dihydroxybutan-2-one 4-phosphate + Formate (R07281, EC 4.1.99.12). Catalysed by 3,4-dihydroxy 2-butanone 4-phosphate synthase: METMT2_1349.
  5-Amino-6-(1-D-ribitylamino)uracil + L-3,4-Dihydroxybutan-2-one 4-phosphate <=> 6,7-Dimethyl-8-(D-ribityl)lumazine. 5-Amino-6-(1-D-ribitylamino)uracil + L-3,4-Dihydroxybutan-2-one 4-phosphate <=> 6,7-Dimethyl-8-(D-ribityl)lumazine + 2 H2O + Orthophosphate (R04457, EC 2.5.1.78). Catalysed by 6,7-dimethyl-8-ribityllumazine synthase: METMT2_0055.
  6,7-Dimethyl-8-(D-ribityl)lumazine <=> Riboflavin. 2 6,7-Dimethyl-8-(D-ribityl)lumazine <=> Riboflavin + 5-Amino-6-(1-D-ribitylamino)uracil (R00066, EC 2.5.1.9). Catalysed by riboflavin synthase: METMT2_0331.
  FMN <=> FAD. ATP + FMN <=> Diphosphate + FAD (R00161, EC 2.7.7.2). Catalysed by FAD synthetase: METMT2_0916.
  4-Hydroxy-3-polyprenylbenzoate <=> 2-Polyprenylphenol. 2-Polyprenylphenol + CO2 <=> 4-Hydroxy-3-polyprenylbenzoate (R04985, EC 4.1.1.98). Catalysed by flavin prenyltransferase: METMT2_0517.
  D-Mannose 6-phosphate <=> D-Mannose 1-phosphate (R01818, EC 5.4.2.8). Catalysed by phosphomannomutase / phosphoglucomutase: METMT2_0148.
  Indoleglycerol phosphate <=> Indole. Indoleglycerol phosphate <=> Indole + D-Glyceraldehyde 3-phosphate (R02340, EC 4.2.1.20). Catalysed by tryptophan synthase alpha chain: METMT2_1492; tryptophan synthase beta chain: METMT2_1491; tryptophan synthase beta chain: METMT2_1367.
  L-Methionine <=> S-Adenosyl-L-methionine. Orthophosphate + Diphosphate + S-Adenosyl-L-methionine <=> ATP + L-Methionine + H2O (R00177, EC 2.5.1.6). Catalysed by S-adenosylmethionine synthetase: METMT2_0029.
  (S)-Malate <=> Oxaloacetate. (S)-Malate + NAD+ <=> Oxaloacetate + NADH + H+ (R00342, EC 1.1.1.37). Catalysed by malate dehydrogenase: METMT2_0653.
  L-Aspartate <=> beta-Alanine. L-Aspartate <=> beta-Alanine + CO2 (R00489, EC 4.1.1.11). Catalysed by tyrosine decarboxylase / aspartate 1-decarboxylase: METMT2_1136.
